One subsystem of filtered-Reactions.tbl (DriesClose/Validation-PaRMMoSaHN), a genome-scale metabolic model of an organism or community that the file does not name: 6 reactions and 3 genes.

1. L-cystathionine cysteine-lyase (deaminating; 2-oxobutanoate-forming), EC 4.4.1.1, 4.2.1.15
   H2O + Cystathionine → NH3 + 2-Oxobutyrate + L-Cysteine  (cytosol)
   Genes: EABAIN_00305 or EABAIN_04230 or EABAIN_10765

2. L-Cysteine hydrogen-sulfide-lyase (deaminating; pyruvate-forming), EC 4.4.1.1, 4.2.1.15
   H2O + L-Cysteine → H+ + Pyruvate + NH3 + H2S  (cytosol)
   Genes: EABAIN_00305 or EABAIN_04230 or EABAIN_10765

3. L-Cystine L-Cysteine-lyase (deaminating), EC 4.4.1.1, 4.2.1.15
   H2O + L-Cystine ⇌ Pyruvate + NH3 + Thiocysteine  (cytosol)
   Genes: EABAIN_00305 or EABAIN_04230 or EABAIN_10765

4. Selenomethionine methanethiol-lyase (deaminating), EC 4.4.1.1, 4.2.1.15
   H2O + Selenomethionine ⇌ NH3 + 2-Oxobutyrate + Methaneselenol  (cytosol)
   Genes: EABAIN_00305 or EABAIN_04230 or EABAIN_10765

5. Selenocystathionine Lysteine-lyase (deaminating), EC 4.4.1.1, 4.2.1.15
   H2O + Selenocystathionine ⇌ NH3 + 2-Oxobutyrate + Selenocysteine  (cytosol)
   Genes: EABAIN_00305 or EABAIN_04230 or EABAIN_10765

6. 2-Aminobut-2-enoate aminohydrolase (spontaneous), EC 4.4.1.1, 4.2.1.15
   H2O + 2-Aminobut-2-enoate → NH3 + 2-Oxobutyrate  (cytosol)
   Genes: EABAIN_00305 or EABAIN_04230 or EABAIN_10765

Subsystem: L-cysteine biosynthesis III (from L-homocysteine)